479117.4 (emmamglass/ProbioticsAndWomensHealth): Glycerolipid metabolism
Organism: Brevibacterium ravenspurgense
6 reactions and 10 genes.
The model file names no subsystems; reactions are grouped by the subsystem or pathway that their identifiers have in BiGG, VMH, KEGG or MetaCyc, so a group may be only a fragment of its pathway.
Identifiers like cmd:B841_11975 are KEGG genes, often of other species, which seem to stand in for this genome's matching genes.

1. Acyl-Coa:1,2-Diacyl-Sn-Glycerol O-Acyltransferase, EC 2.3.1.20
   Triglyceride + CoA <-> Acyl-CoA + 1,2-Diacyl-sn-glycerol  (cytosol)
   Genes: cmd:B841_11975 or bri:FDF13_00690

2. ATP:1,2-diacylglycerol 3-phosphotransferase, EC 2.7.1.107
   ATP + 1,2-Diacyl-sn-glycerol <-> ADP + 1,2-diacyl-sn-glycerol 3-phosphate + H+  (cytosol)
   Genes: apr:Apre_0330 or blin:BLSMQ_3445

3. Phosphatidylglycerol:Membrane-Derived-Oligosaccharide-D-Glucose Glycerophosphotransferase, EC 2.7.8.20
   Diglucosyl-diacylglycerol + Phosphatidylglycerol <-> Glycerophosphoglycoglycerolipid + 1,2-Diacyl-sn-glycerol  (cytosol)
   Genes: pln:Plano_0616

4. D-Glyceraldehyde:Nad+ Oxidoreductase, EC 1.2.1.3
   D-Glyceraldehyde + H2O + NAD -> Glycerate + NADH + 2 H+  (cytosol)
   Genes: bly:A2T55_14780 or bri:FDF13_00900

5. Sn-Glycerol-3-Phosphate Phosphohydrolase, EC 3.1.3.21
   Glycerol-3-phosphate + H2O -> Glycerol + Phosphate  (cytosol)
   Genes: bri:FDF13_13050 or gbr:Gbro_2830

6. ATP:glycerol 3-phosphotransferase, EC 2.7.1.30
   ATP + Glycerol <-> ADP + H+ + Glycerol-3-phosphate  (cytosol)
   Genes: blut:EW640_02335